One subsystem of Lactobacillus kunkeei strain LAfl (Tjmoutinho/Lactobacillus), a genome-scale metabolic model of Apilactobacillus kunkeei: 3 reactions and 4 genes.
The model file names no subsystems; reactions are grouped by the subsystem or pathway that their identifiers have in BiGG, VMH, KEGG or MetaCyc, so a group may be only a fragment of its pathway.

reaction | equation | compartment | EC | gene rule | PMID
1D-myo-Inositol 3-phosphate phosphohydrolase | H2O + Inositol 3-phosphate → Phosphate + L-Inositol | cytosol | 3.1.3.25 | 148814_._19_._peg_._915 | -
ATP:streptomycin 6-phosphotransferase | ATP + Streptomycin ⇌ ADP + Streptomycin 6-phosphate | cytosol | 2.7.1.72 | 148814_._19_._peg_._1057 or 148814_._19_._peg_._558 | -
ATP:D-glucose 6-phosphotransferase | ATP + D-Glucose ⇌ ADP + H+ + D-glucose-6-phosphate | cytosol | 2.7.1.1, 2.7.1.2 | 148814_._19_._peg_._705 | -

Genes: 148814_._19_._peg_._915, 148814_._19_._peg_._1057, 148814_._19_._peg_._558, 148814_._19_._peg_._705

Subsystem: Streptomycin biosynthesis